One subsystem of Path2Models BMID000000141005, a genome-scale metabolic model of Pseudoxanthomonas spadix (strain BD-a59): 12 reactions and 21 genes.
The model assigns no subsystems; reactions are grouped by the KEGG pathway of their KEGG reaction, so a group may be only a fragment of its pathway. Arrows are two-way because the pipeline did not curate directions.

- H2O + N(tele)-methylhistaminium + dioxygen <-> NH4(+) + hydrogen peroxide + 1-methylimidazole-4-acetaldehyde in the intracellular. N-Methylhistamine:oxygen oxidoreductase (deaminating) (copper-containing) (EC 1.4.3.4), encoded by DSC_03425.
- ATP + 5-phosphoribosyl diphosphate <-> diphosphate(3-) + 1-(5-phospho-D-ribosyl)-ATP in the intracellular. 1-(5-phospho-D-ribosyl)-ATP:diphosphate phospho-alpha-D-ribosyl-transferase (EC 2.4.2.17), encoded by DSC_09945 or MetaCyc_GH5V_1808_MONOMER.
- H(+) + diphosphate(3-) + 1-(5-phosphoribosyl)-5'-AMP <-> 1-(5-phospho-D-ribosyl)-ATP + H2O in the intracellular. Phosphoribosyl-ATP pyrophosphohydrolase (EC 3.6.1.31), encoded by DSC_09910 or MetaCyc_GH5V_1801_MONOMER.
- 3-(imidazol-4-yl)-2-oxopropyl phosphate(2-) + L-glutamate <-> L-histidinol phosphate(1-) + 2-oxoglutarate in the intracellular. 5-Amino-2-oxopentanoate:2-oxoglutarate aminotransferase (EC 2.6.1.9), encoded by DSC_03440 or DSC_09935 or MetaCyc_GH5V_1806_MONOMER.
- L-histidinol(1+) + phosphate <-> L-histidinol phosphate(1-) + H2O in the intracellular. L-Histidinol-phosphate phosphohydrolase (EC 3.1.3.15), encoded by DSC_09930 or MetaCyc_GH5V_1805_MONOMER.
- 3-(imidazol-4-yl)-2-oxopropyl phosphate(2-) + H2O <-> D-erythro-1-(imidazol-4-yl)glycerol 3-phosphate(2-) in the intracellular. D-erythro-1-(Imidazol-4-yl)glycerol 3-phosphate hydro-lyase (EC 4.2.1.19), encoded by DSC_09930 or MetaCyc_GH5V_1805_MONOMER.
- H(+) + D-erythro-1-(imidazol-4-yl)glycerol 3-phosphate(2-) + 5-amino-1-(5-phospho-D-ribosyl)imidazole-4-carboxamide(2-) + L-glutamate <-> 5-[(5-phospho-1-deoxy-D-ribulos-1-ylimino)methylamino]-1-(5-phospho-D-ribosyl)imidazole-4-carboxamide + L-glutamine zwitterion in the intracellular. R04558 (EC 2.4.2.-, 4.1.3.-), encoded by DSC_09915 or DSC_09925 or MetaCyc_GH5V_1802_MONOMER or MetaCyc_GH5V_1804_MONOMER.
- 1-(5-phospho-D-ribosyl)-5-[(5-phospho-D-ribosylamino)methylideneamino]imidazole-4-carboxamide(4-) <-> 5-[(5-phospho-1-deoxy-D-ribulos-1-ylimino)methylamino]-1-(5-phospho-D-ribosyl)imidazole-4-carboxamide in the intracellular. N-(5'-Phospho-D-ribosylformimino)-5-amino-1- (5''-phospho-D-ribosyl)-4-imidazolecarboxamide ketol-isomerase (EC 5.3.1.16), encoded by DSC_09920 or MetaCyc_GH5V_1803_MONOMER.
- 1-(5-phospho-D-ribosyl)-5-[(5-phospho-D-ribosylamino)methylideneamino]imidazole-4-carboxamide(4-) <-> 1-(5-phosphoribosyl)-5'-AMP + H2O in the intracellular. 1-(5-phospho-D-ribosyl)-AMP 1,6-hydrolase (EC 3.5.4.19), encoded by DSC_09910 or MetaCyc_GH5V_1801_MONOMER.
- 2 H(+) + NADH(2-) + imidazole-4-acetate <-> imidazole-4-acetaldehyde + H2O + NAD(+) in the intracellular. Imidazole acetaldehyde:NAD+ oxidoreductase (EC 1.2.1.3), encoded by DSC_01640 or DSC_14640 or MetaCyc_GH5V_131_MONOMER.
- H2O + L-histidinal + NAD(+) <-> 2 H(+) + NADH(2-) + L-histidine zwitterion in the intracellular. L-histidinal:NAD+ oxidoreductase (EC 1.1.1.23), encoded by DSC_09940 or MetaCyc_GH5V_1807_MONOMER.
- H(+) + NADH(2-) + L-histidinal <-> L-histidinol(1+) + NAD(+) in the intracellular. L-Histidinol:NAD+ oxidoreductase (EC 1.1.1.23), encoded by DSC_09940 or MetaCyc_GH5V_1807_MONOMER.

Genes: DSC_01640, DSC_14640, MetaCyc_GH5V_131_MONOMER, DSC_03425, DSC_09945, MetaCyc_GH5V_1808_MONOMER, DSC_09940, MetaCyc_GH5V_1807_MONOMER, DSC_09930, MetaCyc_GH5V_1805_MONOMER, DSC_03440, DSC_09935, MetaCyc_GH5V_1806_MONOMER, DSC_09920, MetaCyc_GH5V_1803_MONOMER, DSC_09910, MetaCyc_GH5V_1801_MONOMER, DSC_09915, DSC_09925, MetaCyc_GH5V_1802_MONOMER, MetaCyc_GH5V_1804_MONOMER

Subsystem: Histidine metabolism